One subsystem of EMBL GEMs Treponema denticola ATCC 35405, a genome-scale metabolic model of Treponema denticola ATCC 35405: 3 reactions and 2 genes.
The model file names no subsystems; reactions are grouped by the subsystem or pathway that their identifiers have in BiGG, VMH, KEGG or MetaCyc, so a group may be only a fragment of its pathway.

- Farnesyl diphosphate + 7 Isopentenyl diphosphate → 7 Diphosphate + All trans Decaprenyl diphosphate in the cytosol. Decaprenyl synthase (EC 2.5.1.91), encoded by NP_972943.1.
- Isopentenyl diphosphate + All trans Decaprenyl diphosphate → Diphosphate + Undecaprenyl diphosphate in the cytosol. Undecaprenyl-diphosphate synthase, encoded by NP_972943.1.
- 2-C-methyl-D-erythritol 2,4-cyclodiphosphate + H+ → 1-hydroxy-2-methyl-2-(E)-butenyl 4-diphosphate + H2O in the cytosol. 2C-methyl-D-erythritol 2,4 cyclodiphosphate dehydratase, encoded by NP_971872.1.

Subsystem: Polyprenyl Metabolism